Pathway: Biosynthesis of nucleotide sugars - Dehalogenimonas etheniformans
KEGG pathway deth01250
Organism: Dehalogenimonas etheniformans (Prokaryotes > Bacteria > Chloroflexota > Dehalogenimonas)
Projected from a reference pathway through KEGG orthologs, so not all of it need apply to this organism.
Only part of this genome's gene assignments is listed here.
Class: Pathway map

UDP-GlcNAc biosynthesis, prokaryotes, Fru-6P => UDP-GlcNAc (module M00909, complete in this genome)
1) D-Fructose 6-phosphate => D-Glucosamine 6-phosphate. L-Glutamine + D-Fructose 6-phosphate <=> L-Glutamate + D-Glucosamine 6-phosphate (R00768, EC 2.6.1.16). Catalysed by glutamine---fructose-6-phosphate transaminase (isomerizing): glmS (HX448_00370), glmS (HX448_05435), glmS (HX448_05445).
2) D-Glucosamine 6-phosphate => alpha-D-Glucosamine 1-phosphate. alpha-D-Glucosamine 1-phosphate <=> D-Glucosamine 6-phosphate (R02060, EC 5.4.2.10). Catalysed by phosphoglucosamine mutase: glmM (HX448_05440).
3) alpha-D-Glucosamine 1-phosphate => N-Acetyl-alpha-D-glucosamine 1-phosphate. Acetyl-CoA + alpha-D-Glucosamine 1-phosphate <=> CoA + N-Acetyl-alpha-D-glucosamine 1-phosphate (R05332, EC 2.3.1.157). Catalysed by bifunctional UDP-N-acetylglucosamine pyrophosphorylase / glucosamine-1-phosphate N-acetyltransferase: HX448_07245.
4) N-Acetyl-alpha-D-glucosamine 1-phosphate => UDP-N-acetyl-alpha-D-glucosamine. UTP + N-Acetyl-alpha-D-glucosamine 1-phosphate <=> Diphosphate + UDP-N-acetyl-alpha-D-glucosamine (R00416, EC 2.7.7.23). Catalysed by bifunctional UDP-N-acetylglucosamine pyrophosphorylase / glucosamine-1-phosphate N-acetyltransferase: HX448_07245.

UDP-GalNAcA biosynthesis, UDP-GlcNAc => UDP-GalNAcA (module M01036, complete in this genome)
1) UDP-N-acetyl-alpha-D-glucosamine => UDP-N-acetyl-2-amino-2-deoxy-D-glucuronate. UDP-N-acetyl-alpha-D-glucosamine + 2 NAD+ + H2O <=> UDP-N-acetyl-2-amino-2-deoxy-D-glucuronate + 2 NADH + 2 H+ (R00421, EC 1.1.1.136). Catalysed by UDP-N-acetyl-D-glucosamine/UDP-N-acetyl-D-galactosamine dehydrogenase: HX448_05385.
2) UDP-N-acetyl-2-amino-2-deoxy-D-glucuronate <=> UDP-N-acetyl-D-galactosaminuronic acid (R08706, EC 5.1.3.45). Catalysed by UDP-N-acetylglucosamine/UDP-N-acetyl-alpha-D-glucosaminouronate 4-epimerase: HX448_05390.
3) From the substrate of step 1: UDP-N-acetyl-alpha-D-glucosamine <=> UDP-N-acetyl-D-galactosamine (R00418, EC 5.1.3.7). Catalysed by UDP-N-acetylglucosamine/UDP-N-acetyl-alpha-D-glucosaminouronate 4-epimerase: HX448_05390.
4) UDP-N-acetyl-D-galactosamine => UDP-N-acetyl-D-galactosaminuronic acid. UDP-N-acetyl-D-galactosamine + 2 NAD+ + H2O <=> UDP-N-acetyl-D-galactosaminuronic acid + 2 NADH + 2 H+ (R06894, EC 1.1.1.-). Catalysed by UDP-N-acetyl-D-glucosamine/UDP-N-acetyl-D-galactosamine dehydrogenase: HX448_05385.

UDP-GalNAc biosynthesis, Fru-6P => UDP-GalNAc (module M01002, partly present)
1) D-Fructose 6-phosphate => D-Glucosamine 6-phosphate. Reaction R00768 (glmS), as in step 1 of module M00909.
2) D-Glucosamine 6-phosphate <=> D-Galactosamine 6-phosphate. Reaction R12220.
3) D-Galactosamine 6-phosphate => alpha-D-Galactosamine 1-phosphate. Reaction R12221.
4) alpha-D-Galactosamine 1-phosphate => N-Acetyl-alpha-D-galactosamine 1-phosphate. Acetyl-CoA + alpha-D-Galactosamine 1-phosphate <=> CoA + N-Acetyl-alpha-D-galactosamine 1-phosphate (R12242, EC 2.3.1.276). Catalysed by UDP-N-acetylglucosamine diphosphorylase / glucose-1-phosphate thymidylyltransferase / UDP-N-acetylgalactosamine diphosphorylase / glucosamine-1-phosphate N-acetyltransferase / galactosamine-1-phosphate N-acetyltransferase: HX448_07245.
5) N-Acetyl-alpha-D-galactosamine 1-phosphate => UDP-N-acetyl-D-galactosamine. UTP + N-Acetyl-alpha-D-galactosamine 1-phosphate <=> Diphosphate + UDP-N-acetyl-D-galactosamine (R10183, EC 2.7.7.83). Catalysed by UDP-N-acetylglucosamine diphosphorylase / glucose-1-phosphate thymidylyltransferase / UDP-N-acetylgalactosamine diphosphorylase / glucosamine-1-phosphate N-acetyltransferase / galactosamine-1-phosphate N-acetyltransferase: HX448_07245.

UDP-Glc biosynthesis, Glc => UDP-Glc (module M00549, partly present)
1) alpha-D-Glucose => alpha-D-Glucose 6-phosphate. ATP + alpha-D-Glucose <=> ADP + alpha-D-Glucose 6-phosphate (R01786, EC 2.7.1.2). Catalysed by glucokinase: HX448_05850.
2) alpha-D-Glucose 6-phosphate => D-Glucose 1-phosphate. Reaction R00959.
3) D-Glucose 1-phosphate => UDP-glucose. UTP + D-Glucose 1-phosphate <=> Diphosphate + UDP-glucose (R00289, EC 2.7.7.9). Catalysed by UTP--glucose-1-phosphate uridylyltransferase: HX448_04070.

GDP-Man biosynthesis, Fru-6P => GDP-Man (module M01000, partly present)
1) D-Fructose 6-phosphate <=> D-Mannose 6-phosphate. D-Mannose 6-phosphate <=> D-Fructose 6-phosphate (R00772, EC 5.3.1.8). Catalysed by glucose/mannose-6-phosphate isomerase: HX448_02835.
2) D-Mannose 6-phosphate => D-Mannose 1-phosphate. Reaction R01818.
3) D-Mannose 1-phosphate => GDP-mannose. GTP + D-Mannose 1-phosphate <=> Diphosphate + GDP-mannose (R00885, EC 2.7.7.13). Catalysed by mannose-1-phosphate guanylyltransferase: HX448_07295.

Further reactions
* D-Glucose 1-phosphate => dTDP-glucose. dTTP + D-Glucose 1-phosphate <=> Diphosphate + dTDP-glucose (R02328, EC 2.7.7.24). Catalysed by UDP-N-acetylglucosamine diphosphorylase / glucose-1-phosphate thymidylyltransferase / UDP-N-acetylgalactosamine diphosphorylase / glucosamine-1-phosphate N-acetyltransferase / galactosamine-1-phosphate N-acetyltransferase: HX448_07245.
* UDP-glucose <=> UDP-alpha-D-galactose (R00291, EC 5.1.3.2). Catalysed by UDP-glucose 4-epimerase: HX448_05390.
* D-Glucose 1-phosphate => ADP-glucose. ATP + D-Glucose 1-phosphate <=> Diphosphate + ADP-glucose (R00948, EC 2.7.7.27). Catalysed by glucose-1-phosphate adenylyltransferase: HX448_08675.
* alpha-D-Glucose 6-phosphate <=> D-Fructose 6-phosphate (R13199, EC 5.3.1.9). Catalysed by glucose/mannose-6-phosphate isomerase: HX448_02835.

Modules complete in this genome
* UDP-GlcNAc biosynthesis, prokaryotes, Fru-6P => UDP-GlcNAc (M00909)
* UDP-GalNAcA biosynthesis, UDP-GlcNAc => UDP-GalNAcA (M01036)
